Phosphate and sulfur in an organism or community that the file does not name
Subsystem of 4F10 (sirno/niche_expansion_data), a genome-scale metabolic model of an organism or community that the file does not name. It holds 7 reactions and 1 gene.
The model file names no subsystems; reactions are grouped by the subsystem or pathway that their identifiers have in BiGG, VMH, KEGG or MetaCyc, so a group may be only a fragment of its pathway.

1. FMN dependent monooxygenase  ethanesulfonate (FDMO1)
   O2 + Ethanesulfonate + Flavin mononucleotide reduced → Acetaldehyde + FMN + H+ + H2O + Sulfite  (cytosol)
   Genes: SEED_fig_6666666_336700_peg_1102

2. FmnRD dependent monooxygenase  methanesulfonate (FDMO_1)
   Methanesulfonate + O2 + Flavin mononucleotide reduced → Formaldehyde + FMN + H+ + H2O + Sulfite  (cytosol)
   Genes: SEED_fig_6666666_336700_peg_1102

3. FMN dependent monooxygenase  butanesulfonate (FDMO2_1)
   O2 + Butanesulfonate + Flavin mononucleotide reduced → Butanal + FMN + H+ + H2O + Sulfite  (cytosol)
   Genes: SEED_fig_6666666_336700_peg_1102

4. FMN dependent monooxygenase  hexanesulfonate (FDMO3_1)
   O2 + Flavin mononucleotide reduced + Hexanesulfonate → FMN + H+ + H2O + Sulfite + Hexanal  (cytosol)
   Genes: SEED_fig_6666666_336700_peg_1102

5. FMN dependent monooxygenase  taurine (FDMO4_1)
   O2 + Taurine + Flavin mononucleotide reduced → FMN + H+ + H2O + Sulfite + Aminoacetaldehyde  (cytosol)
   Genes: SEED_fig_6666666_336700_peg_1102

6. FMN dependent monooxygenase  sulfoacetate (FDMO5_1)
   O2 + Flavin mononucleotide reduced + Sulfoacetate → FMN + Glyoxylate + H+ + H2O + Sulfite  (cytosol)
   Genes: SEED_fig_6666666_336700_peg_1102

7. FMN dependent monooxygenase  isethionate (FDMO6_1)
   O2 + Flavin mononucleotide reduced + Isethionate → FMN + Glycolaldehyde + H+ + H2O + Sulfite  (cytosol)
   Genes: SEED_fig_6666666_336700_peg_1102